filtered-Reactions.tbl (DriesClose/Validation-PaRMMoSaHN): L-leucine degradation III
Organism: an organism or community that the file does not name
20 reactions and 6 genes.

reaction | equation | compartment | EC | gene rule | PMID
Ethanol:NAD+ oxidoreductase | NAD + Ethanol ⇌ H+ + NADH + Acetaldehyde | cytosol | 1.1.1.1 | KDHFCO_12640 | -
Glycerol:NAD+ oxidoreductase | NAD + Glycerol ⇌ H+ + NADH + D-Glyceraldehyde | cytosol | 1.1.1.1 | KDHFCO_01455 or KDHFCO_01865 or KDHFCO_06540 or KDHFCO_10675 or KDHFCO_12640 | -
L-Leucine:2-oxoglutarate aminotransferase | 2-Oxoglutarate + L-Leucine ⇌ L-Glutamate + 4MOP | cytosol | 2.6.1.42 | KDHFCO_06155 | -
L-Valine:2-oxoglutarate aminotransferase | 2-Oxoglutarate + L-Valine ⇌ L-Glutamate + 3-Methyl-2-oxobutanoate | cytosol | 2.6.1.42 | KDHFCO_06155 | -
L-Isoleucine:2-oxoglutarate aminotransferase | 2-Oxoglutarate + L-Isoleucine ⇌ L-Glutamate + 3MOP | cytosol | 2.6.1.42 | KDHFCO_06155 | -
Retinol:NAD+ oxidoreductase | NAD + Retinol ⇌ H+ + NADH + Retinal | cytosol | 1.1.1.1 | KDHFCO_12640 | -
Propane-1,3-diol:NAD+ 1-oxidoreductase | H+ + NADH + Propanal ⇌ NAD + Optal | cytosol | 1.1.1.1 | KDHFCO_12640 | -
Phenylethylalcohol:NAD+ oxidoreductase | NAD + 2-phenylethanol ⇌ H+ + NADH + alpha-Tolualdehyde | cytosol | 1.1.1.1 | KDHFCO_12640 | -
4-Hydroxyphenylethanol:NAD+ oxidoreductase | NAD + Tyrosol ⇌ H+ + NADH + 4-Hydroxyphenylacetaldehyde | cytosol | 1.1.1.1 | KDHFCO_12640 | -
rxn03282 | NAD + 5beta-Cholestane-3alpha,7alpha,26-triol ⇌ H+ + NADH + 3alpha,7alpha-Dihydroxy-5beta-cholestan-26-al | cytosol | 1.1.1.1 | KDHFCO_12640 | -
3,4-Dihydroxyphenylethyleneglycol:NAD+ oxidoreductase | NAD + 3,4-Dihydroxyphenylethyleneglycol ⇌ H+ + NADH + 3,4-Dihydroxymandelaldehyde | cytosol | 1.1.1.1 | KDHFCO_12640 | -
3-Methylbutanol:NAD(P) oxidoreductase | NAD + Isoamyl alcohol ⇌ H+ + NADH + 3-Methylbutanal | cytosol | 1.1.1.1 | KDHFCO_12640 | -
1-hydroxymethylnaphthalene:NAD+ oxidoreductase | NAD + 1-Naphthalenemethanol ⇌ H+ + NADH + 1-Naphthaldehyde | cytosol | 1.1.1.1 | KDHFCO_12640 | -
(2-naphthyl)methanol:NAD+ oxidoreductase | NAD + (2-Naphthyl)methanol ⇌ H+ + NADH + 2-Naphthaldehyde | cytosol | 1.1.1.1 | KDHFCO_12640 | -
Trichloroethanol:NAD+ oxidoreductase | H+ + NADH + Chloral hydrate → H2O + NAD + Trichloroethanol | cytosol | 1.1.1.1 | KDHFCO_12640 | -
alcophosphamide:NAD+ oxidoreductase | H+ + NADH + Aldophosphamide ⇌ NAD + Alcophosphamide | cytosol | 1.1.1.1 | KDHFCO_12640 | -
2-phenyl-1,3-propanediol monocarbamate:NAD+ oxidoreductase | NAD + 2-Phenyl-1,3-propanediol monocarbamate ⇌ H+ + NADH + 3-Carbamoyl-2-phenylpropionaldehyde | cytosol | 1.1.1.1 | KDHFCO_12640 | -
4-hydroxy-5-phenyltetrahydro-1,3-oxazin-2-one:NAD+ oxidoreductase | NAD + 4-Hydroxy-5-phenyltetrahydro-1,3-oxazin-2-one ⇌ H+ + NADH + 5-Phenyl-1,3-oxazinane-2,4-dione | cytosol | 1.1.1.1 | KDHFCO_12640 | -
trans-3-Chloro-2-propene-1-ol:NAD+ oxidoreductase | NAD + trans-3-Chloro-2-propene-1-ol ⇌ H+ + NADH + 3-Chloroallyl aldehyde | cytosol | 1.1.1.1 | KDHFCO_12640 | -
cis-3-Chloro-2-propene-1-ol:NAD+ oxidoreductase | NAD + cis-3-Chloro-2-propene-1-ol ⇌ H+ + NADH + cis-3-Chloroallyl aldehyde | cytosol | 1.1.1.1 | KDHFCO_12640 | -